Pathway: Biosynthesis of secondary metabolites - Octopus sinensis (East Asian common octopus) (part 1 of 2)
KEGG pathway osn01110
Organism: Octopus sinensis (East Asian common octopus) (Eukaryotes > Animals > other Protostomes > Mollusks)
The steps and any description are KEGG's general ones. This genome's genes are matched to them by orthology.
Class: Pathway map

[Heme biosynthesis, animals and fungi, glycine => heme (module M00868, complete in this genome)]
1) Glycine <=> 5-Aminolevulinate. Succinyl-CoA + Glycine <=> 5-Aminolevulinate + CoA + CO2 (R00830, EC 2.3.1.37). Catalysed by 5-aminolevulinate synthase: 115212743.
2) 5-Aminolevulinate <=> Porphobilinogen. 2 5-Aminolevulinate <=> Porphobilinogen + 2 H2O (R00036, EC 4.2.1.24). Catalysed by porphobilinogen synthase: 115223223.
3) Porphobilinogen <=> Hydroxymethylbilane. 4 Porphobilinogen + H2O <=> Hydroxymethylbilane + 4 Ammonia (R00084, EC 2.5.1.61). Catalysed by hydroxymethylbilane synthase: 115221449.
4) Hydroxymethylbilane <=> Uroporphyrinogen III. Hydroxymethylbilane <=> Uroporphyrinogen III + H2O (R03165, EC 4.2.1.75). Catalysed by uroporphyrinogen-III synthase: 115219505.
5) Uroporphyrinogen III <=> Coproporphyrinogen III. Uroporphyrinogen III <=> Coproporphyrinogen III + 4 CO2 (R03197, EC 4.1.1.37). Catalysed by uroporphyrinogen decarboxylase: 115216513, 115228414.
6) Coproporphyrinogen III <=> Protoporphyrinogen IX. Coproporphyrinogen III + Oxygen <=> Protoporphyrinogen IX + 2 CO2 + 2 H2O (R03220, EC 1.3.3.3). Catalysed by coproporphyrinogen III oxidase: 115223849.
7) Protoporphyrinogen IX <=> Protoporphyrin. Protoporphyrinogen IX + 3 Oxygen <=> Protoporphyrin + 3 Hydrogen peroxide (R03222, EC 1.3.3.4). Catalysed by protoporphyrinogen/coproporphyrinogen III oxidase: 115221487.
8) Protoporphyrin <=> Heme. Protoporphyrin + Fe2+ <=> Heme + 2 H+ (R00310, EC 4.98.1.1). Catalysed by protoporphyrin/coproporphyrin ferrochelatase: 115230020.

[C5 isoprenoid biosynthesis, mevalonate pathway (module M00095, complete in this genome)]
1) Acetyl-CoA <=> Acetoacetyl-CoA. 2 Acetyl-CoA <=> CoA + Acetoacetyl-CoA (R00238, EC 2.3.1.16, 2.3.1.9). Catalysed by acetyl-CoA C-acetyltransferase: 115209761, 115223262, 115228439, 115228443; acetyl-CoA acyltransferase 2: 115217007.
2) Acetoacetyl-CoA + Acetyl-CoA <=> (S)-3-Hydroxy-3-methylglutaryl-CoA. (S)-3-Hydroxy-3-methylglutaryl-CoA + CoA <=> Acetyl-CoA + H2O + Acetoacetyl-CoA (R01978, EC 2.3.3.10). Catalysed by hydroxymethylglutaryl-CoA synthase: 115226627.
3) (S)-3-Hydroxy-3-methylglutaryl-CoA <=> (R)-Mevalonate. (R)-Mevalonate + CoA + 2 NADP+ <=> (S)-3-Hydroxy-3-methylglutaryl-CoA + 2 NADPH + 2 H+ (R02082, EC 1.1.1.34). Catalysed by hydroxymethylglutaryl-CoA reductase (NADPH): 115220261, 115231806.
4) (R)-Mevalonate <=> (R)-5-Phosphomevalonate. ATP + (R)-Mevalonate <=> ADP + (R)-5-Phosphomevalonate (R02245, EC 2.7.1.36). Catalysed by mevalonate kinase: 115213475, 115230259.
5) (R)-5-Phosphomevalonate <=> (R)-5-Diphosphomevalonate. ATP + (R)-5-Phosphomevalonate <=> ADP + (R)-5-Diphosphomevalonate (R03245, EC 2.7.4.2). Catalysed by phosphomevalonate kinase: 115210821.
6) (R)-5-Diphosphomevalonate <=> Isopentenyl diphosphate. ATP + (R)-5-Diphosphomevalonate <=> ADP + Orthophosphate + Isopentenyl diphosphate + CO2 (R01121, EC 4.1.1.33). Catalysed by diphosphomevalonate decarboxylase: 115213415.
7) Isopentenyl diphosphate <=> Dimethylallyl diphosphate (R01123, EC 5.3.3.2). Catalysed by isopentenyl-diphosphate Delta-isomerase: 115216753.

[C10-C20 isoprenoid biosynthesis, non-plant eukaryotes (module M00367, complete in this genome)]
1) Dimethylallyl diphosphate + Isopentenyl diphosphate <=> Geranyl diphosphate. Dimethylallyl diphosphate + Isopentenyl diphosphate <=> Diphosphate + Geranyl diphosphate (R01658, EC 2.5.1.1). Catalysed by farnesyl diphosphate synthase: 115224344; geranylgeranyl diphosphate synthase, type III: 115223454.
2) Geranyl diphosphate + Isopentenyl diphosphate <=> trans,trans-Farnesyl diphosphate. Geranyl diphosphate + Isopentenyl diphosphate <=> Diphosphate + trans,trans-Farnesyl diphosphate (R02003, EC 2.5.1.10). Catalysed by farnesyl diphosphate synthase: 115224344; geranylgeranyl diphosphate synthase, type III: 115223454.
3) trans,trans-Farnesyl diphosphate + Isopentenyl diphosphate <=> Geranylgeranyl diphosphate. trans,trans-Farnesyl diphosphate + Isopentenyl diphosphate <=> Diphosphate + Geranylgeranyl diphosphate (R02061, EC 2.5.1.29). Catalysed by geranylgeranyl diphosphate synthase, type III: 115223454.

[Photorespiration (module M00532, partly present)]
1) D-Ribulose 1,5-bisphosphate <=> 2-Phosphoglycolate + 3-Phospho-D-glycerate. Reaction R03140. No gene is listed for this step.
2) 2-Phosphoglycolate <=> Glycolate. 2-Phosphoglycolate + H2O <=> Glycolate + Orthophosphate (R01334, EC 3.1.3.18). Catalysed by phosphoglycolate phosphatase: 115222181.
3) Glycolate + Oxygen <=> Glyoxylate + Hydrogen peroxide. Reaction R00475. No gene is listed for this step.
4) Hydrogen peroxide <=> Oxygen. 2 Hydrogen peroxide <=> Oxygen + 2 H2O (R00009, EC 1.11.1.6). Catalysed by catalase: 115228352.
5) From the product of step 3: Glyoxylate + L-Glutamate <=> 2-Oxoglutarate + Glycine. Glycine + 2-Oxoglutarate <=> Glyoxylate + L-Glutamate (R00372, EC 2.6.1.44). Catalysed by alanine-glyoxylate transaminase / (R)-3-amino-2-methylpropionate-pyruvate transaminase: 115216892.
  Alternative to step 5: Glyoxylate => Glycine. L-Alanine + Glyoxylate <=> Pyruvate + Glycine (R00369, EC 2.6.1.44). Catalysed by alanine-glyoxylate transaminase / (R)-3-amino-2-methylpropionate-pyruvate transaminase: 115216892.
6) Glycine <=> L-Serine. 5,10-Methylenetetrahydrofolate + Glycine + H2O <=> Tetrahydrofolate + L-Serine (R00945, EC 2.1.2.1). Catalysed by glycine hydroxymethyltransferase: 115220966, 115232446.
7) L-Serine + Glyoxylate <=> Hydroxypyruvate + Glycine. Reaction R00588. No gene is listed for this step.
8) Hydroxypyruvate <=> D-Glycerate. D-Glycerate + NAD+ <=> Hydroxypyruvate + NADH + H+ (R01388, EC 1.1.1.81). Catalysed by glyoxylate/hydroxypyruvate reductase: 115216620, 115217818, 115218137. Alternatively: D-Glycerate + NADP+ <=> Hydroxypyruvate + NADPH + H+ (R01392, EC 1.1.1.79, 1.1.1.81). Catalysed by glyoxylate/hydroxypyruvate reductase: 115216620, 115217818, 115218137.
9) D-Glycerate <=> 3-Phospho-D-glycerate. Reaction R01514. No gene is listed for this step.
10) From the product of step 7: Glycine <=> Ammonia. Glycine + Tetrahydrofolate + NAD+ <=> 5,10-Methylenetetrahydrofolate + Ammonia + CO2 + NADH + H+ (R01221, EC 1.4.1.27). Catalysed by glycine cleavage system P protein (glycine dehydrogenase): 115214945; dihydrolipoyl dehydrogenase: 115212731; glycine cleavage system T protein (aminomethyltransferase): 115210777; glycine cleavage system H protein: 115214933.

[Ornithine-ammonia cycle (module M00978, partly present)]
1) Ammonia <=> L-Glutamine. ATP + L-Glutamate + Ammonia <=> ADP + Orthophosphate + L-Glutamine (R00253, EC 6.3.1.2). Catalysed by glutamine synthetase: 115222946, 115231737.
2) L-Glutamine <=> Carbamoyl phosphate. 2 ATP + L-Glutamine + HCO3- + H2O <=> 2 ADP + Orthophosphate + L-Glutamate + Carbamoyl phosphate (R00575, EC 6.3.5.5). Catalysed by carbamoyl-phosphate synthase / aspartate carbamoyltransferase / dihydroorotase: 115211025.
3) Carbamoyl phosphate <=> L-Citrulline. Carbamoyl phosphate + L-Ornithine <=> Orthophosphate + L-Citrulline (R01398, EC 2.1.3.3). Catalysed by ornithine carbamoyltransferase: 115229025.
4) L-Citrulline <=> N-(L-Arginino)succinate. ATP + L-Citrulline + L-Aspartate <=> AMP + Diphosphate + N-(L-Arginino)succinate (R01954, EC 6.3.4.5). Catalysed by argininosuccinate synthase: 115214493.
5) N-(L-Arginino)succinate <=> L-Arginine. N-(L-Arginino)succinate <=> Fumarate + L-Arginine (R01086, EC 4.3.2.1). Catalysed by argininosuccinate lyase: 115217262, 115224245.
6) L-Arginine <=> CO2 + Ammonia. Reaction R13308. No gene is listed for this step.

[Glyoxylate cycle (module M00012, partly present)]
1) Acetyl-CoA + Oxaloacetate <=> Citrate. Citrate + CoA <=> Acetyl-CoA + H2O + Oxaloacetate (R00351, EC 2.3.3.1). Catalysed by citrate synthase: 115228570, 118768356.
2) Citrate <=> cis-Aconitate. Citrate <=> cis-Aconitate + H2O (R01325, EC 4.2.1.3). Catalysed by aconitate hydratase: 115219730, 115219777.
3) cis-Aconitate <=> Isocitrate. Isocitrate <=> cis-Aconitate + H2O (R01900, EC 4.2.1.3). Catalysed by aconitate hydratase: 115219730, 115219777.
4) Isocitrate <=> Glyoxylate. Reaction R00479. No gene is listed for this step.
5) Acetyl-CoA + Glyoxylate => (S)-Malate. Reaction R00472 or R00473 then R10612. No gene is listed for this step.
6) (S)-Malate <=> Oxaloacetate. (S)-Malate + NAD+ <=> Oxaloacetate + NADH + H+ (R00342, EC 1.1.1.37). Catalysed by malate dehydrogenase: 115222588; malate dehydrogenase: 115212957.

[Ascorbate biosynthesis, plants, fructose-6P => ascorbate (module M00114, partly present)]
1) D-Fructose 6-phosphate <=> D-Mannose 6-phosphate. D-Mannose 6-phosphate <=> D-Fructose 6-phosphate (R00772, EC 5.3.1.8). Catalysed by mannose-6-phosphate isomerase: 115209304.
2) D-Mannose 6-phosphate <=> D-Mannose 1-phosphate (R01818, EC 5.4.2.8). Catalysed by phosphomannomutase: 115223856.
3) D-Mannose 1-phosphate <=> GDP-mannose. GTP + D-Mannose 1-phosphate <=> Diphosphate + GDP-mannose (R00885, EC 2.7.7.13). Catalysed by mannose-1-phosphate guanylyltransferase: 115217173, 115218463.
4) GDP-mannose <=> GDP-L-galactose. Reaction R00889. No gene is listed for this step.
5) GDP-L-galactose <=> beta-L-Galactose 1-phosphate. Reaction R07678. No gene is listed for this step.
6) beta-L-Galactose 1-phosphate <=> L-Galactose. beta-L-Galactose 1-phosphate + H2O <=> L-Galactose + Orthophosphate (R07674, EC 3.1.3.93). Catalysed by inositol-phosphate phosphatase / L-galactose 1-phosphate phosphatase: 115231278, 118761388.
7) L-Galactose <=> L-Galactono-1,4-lactone. Reaction R07675. No gene is listed for this step.
8) L-Galactono-1,4-lactone <=> Ascorbate. Reaction R00640. No gene is listed for this step.

[Ethylene biosynthesis, methionine => ethylene (module M00368, partly present)]
1) L-Methionine <=> S-Adenosyl-L-methionine. Orthophosphate + Diphosphate + S-Adenosyl-L-methionine <=> ATP + L-Methionine + H2O (R00177, EC 2.5.1.6). Catalysed by S-adenosylmethionine synthetase: 115211765, 115211927, 115224668, 115224778.
2) S-Adenosyl-L-methionine <=> 1-Aminocyclopropane-1-carboxylate. S-Adenosyl-L-methionine <=> 1-Aminocyclopropane-1-carboxylate + 5'-Methylthioadenosine (R00179, EC 4.4.1.14). Catalysed by 1-aminocyclopropane-1-carboxylate synthase 1/2/6: 118768601.
3) 1-Aminocyclopropane-1-carboxylate <=> Ethylene. Reaction R07214. No gene is listed for this step.

[Further reactions]
  Obtusifoliol <=> 4alpha-Methyl-5alpha-ergosta-8,14,24(28)-trien-3beta-ol. Obtusifoliol + 3 [Reduced NADPH---hemoprotein reductase] + 3 Oxygen <=> 4alpha-Methyl-5alpha-ergosta-8,14,24(28)-trien-3beta-ol + Formate + 3 [Oxidized NADPH---hemoprotein reductase] + 4 H2O (R05731, EC 1.14.14.154). Catalysed by sterol 14alpha-demethylase: 115229399.
  5-Dehydroavenasterol <=> Isofucosterol (R07487, EC 1.3.1.21). Catalysed by 7-dehydrocholesterol reductase: 115218443, 115230281.
  Isofucosterol <=> beta-Sitosterol. Isofucosterol + NADPH + H+ <=> beta-Sitosterol + NADP+ (R07488, EC 1.3.1.-). Catalysed by Delta24-sterol reductase: 115228593.
  5-Dehydroepisterol <=> 24-Methylenecholesterol (R07492, EC 1.3.1.21). Catalysed by 7-dehydrocholesterol reductase: 115218443, 115230281.
  24-Methylenecholesterol <=> Campesterol. 24-Methylenecholesterol + NADPH + H+ <=> Campesterol + NADP+ (R07493, EC 1.3.1.-). Catalysed by Delta24-sterol reductase: 115228593.
  trans,trans-Farnesyl diphosphate <=> Presqualene diphosphate. 2 trans,trans-Farnesyl diphosphate <=> Diphosphate + Presqualene diphosphate (R00702, EC 2.5.1.21). Catalysed by farnesyl-diphosphate farnesyltransferase: 115232110.
  Presqualene diphosphate <=> Squalene. Presqualene diphosphate + NADPH + H+ <=> Diphosphate + Squalene + NADP+ (R02872, EC 2.5.1.21). Catalysed by farnesyl-diphosphate farnesyltransferase: 115232110.
  Squalene <=> (S)-2,3-Epoxysqualene. Squalene + Oxygen + [Reduced NADPH---hemoprotein reductase] <=> (S)-2,3-Epoxysqualene + [Oxidized NADPH---hemoprotein reductase] + H2O (R02874, EC 1.14.14.17). Catalysed by squalene monooxygenase: 115228832.
  Lanosterol <=> 4,4-Dimethyl-5alpha-cholesta-8,14,24-trien-3beta-ol. Lanosterol + 3 [Reduced NADPH---hemoprotein reductase] + 3 Oxygen <=> 4,4-Dimethyl-5alpha-cholesta-8,14,24-trien-3beta-ol + Formate + 3 [Oxidized NADPH---hemoprotein reductase] + 4 H2O (R05640, EC 1.14.14.154). Catalysed by sterol 14alpha-demethylase: 115229399.
  4,4-Dimethyl-5alpha-cholesta-8,14,24-trien-3beta-ol <=> 14-Demethyllanosterol. 14-Demethyllanosterol + NADP+ <=> 4,4-Dimethyl-5alpha-cholesta-8,14,24-trien-3beta-ol + NADPH + H+ (R05639, EC 1.3.1.70). Catalysed by Delta14-sterol reductase (lamin-B receptor): 115217064, 115217706.
  4alpha-Methylzymosterol-4-carboxylate <=> 3-Keto-4-methylzymosterol. 4alpha-Methylzymosterol-4-carboxylate + NADP+ <=> 3-Keto-4-methylzymosterol + NADPH + H+ + CO2 (R07494, EC 1.1.1.170). Catalysed by sterol-4alpha-carboxylate 3-dehydrogenase (decarboxylating): 118761140.
  3-Keto-4-methylzymosterol <=> 4alpha-Methylzymosterol. 3-Keto-4-methylzymosterol + NADPH + H+ <=> 4alpha-Methylzymosterol + NADP+ (R07495, EC 1.1.1.270). Catalysed by 17beta-estradiol 17-dehydrogenase / 3beta-hydroxysteroid 3-dehydrogenase: 115231651.
  4alpha-Carboxy-5alpha-cholesta-8,24-dien-3beta-ol <=> Zymosterone. 4alpha-Carboxy-5alpha-cholesta-8,24-dien-3beta-ol + NADP+ <=> Zymosterone + NADPH + H+ + CO2 (R12404, EC 1.1.1.170). Catalysed by sterol-4alpha-carboxylate 3-dehydrogenase (decarboxylating): 118761140.
  Zymosterone <=> Zymosterol. Zymosterone + NADPH + H+ <=> Zymosterol + NADP+ (R12405, EC 1.1.1.270). Catalysed by 17beta-estradiol 17-dehydrogenase / 3beta-hydroxysteroid 3-dehydrogenase: 115231651.
  OPC8-CoA <=> trans-2-Enoyl-OPC8-CoA. OPC8-CoA + FAD <=> trans-2-Enoyl-OPC8-CoA + FADH2 (R07888, EC 1.3.3.6). Catalysed by acyl-CoA oxidase: 115209435, 115215484.
  OPC6-CoA <=> trans-2-Enoyl-OPC6-CoA. OPC6-CoA + FAD <=> trans-2-Enoyl-OPC6-CoA + FADH2 (R07892, EC 1.3.3.6). Catalysed by acyl-CoA oxidase: 115209435, 115215484.
  OPC4-CoA <=> trans-2-Enoyl-OPC4-CoA. OPC4-CoA + FAD <=> trans-2-Enoyl-OPC4-CoA + FADH2 (R07896, EC 1.3.3.6). Catalysed by acyl-CoA oxidase: 115209435, 115215484.
  4-Coumarate <=> p-Coumaroyl-CoA. ATP + 4-Coumarate + CoA <=> AMP + Diphosphate + p-Coumaroyl-CoA (R01616, EC 6.2.1.12). Catalysed by 4-coumarate--CoA ligase: 115217415.
  3-Methyl-2-oxobutanoic acid <=> L-Valine. L-Valine + 2-Oxoglutarate <=> 3-Methyl-2-oxobutanoic acid + L-Glutamate (R01214, EC 2.6.1.42). Catalysed by branched-chain amino acid aminotransferase: 115218526.
  (S)-3-Methyl-2-oxopentanoic acid <=> L-Isoleucine. L-Isoleucine + 2-Oxoglutarate <=> (S)-3-Methyl-2-oxopentanoic acid + L-Glutamate (R02199, EC 2.6.1.42). Catalysed by branched-chain amino acid aminotransferase: 115218526.
  L-Glutamate <=> L-Glutamyl-tRNA(Glu). tRNA(Glu) + L-Glutamate + ATP <=> L-Glutamyl-tRNA(Glu) + Diphosphate + AMP (R05578, EC 6.1.1.17). Catalysed by glutamyl-tRNA synthetase: 115210257, 115229522; bifunctional glutamyl/prolyl-tRNA synthetase: 115217051.
  Riboflavin <=> FMN. ATP + Riboflavin <=> ADP + FMN (R00549, EC 2.7.1.26). Catalysed by riboflavin kinase: 115229084.
  FMN <=> FAD. ATP + FMN <=> Diphosphate + FAD (R00161, EC 2.7.7.2). Catalysed by FAD synthetase: 115211922.
  4-Hydroxybenzoate + all-trans-Polyprenyl diphosphate <=> 4-Hydroxy-3-polyprenylbenzoate. all-trans-Polyprenyl diphosphate + 4-Hydroxybenzoate <=> 4-Hydroxy-3-polyprenylbenzoate + Diphosphate (R05000, EC 2.5.1.39). Catalysed by 4-hydroxybenzoate polyprenyltransferase: 115209718.
  2-Methoxy-6-all-trans-polyprenyl-1,4-benzoquinol <=> 5-Methoxy-2-methyl-3-(all-trans-polyprenyl)benzene-1,4-diol. S-Adenosyl-L-methionine + 2-Methoxy-6-all-trans-polyprenyl-1,4-benzoquinol <=> S-Adenosyl-L-homocysteine + 5-Methoxy-2-methyl-3-(all-trans-polyprenyl)benzene-1,4-diol (R09737, EC 2.1.1.201). Catalysed by 2-methoxy-6-polyprenyl-1,4-benzoquinol methylase: 115224525.
  5-Methoxy-2-methyl-3-(all-trans-polyprenyl)benzene-1,4-diol <=> 3-Demethylubiquinol. 5-Methoxy-2-methyl-3-(all-trans-polyprenyl)benzene-1,4-diol + Reduced acceptor + Oxygen <=> 3-Demethylubiquinol + Acceptor + H2O (R12067, EC 1.14.99.60). Catalysed by 3-demethoxyubiquinol 3-hydroxylase: 115220907.
  Phosphoenolpyruvate <=> 3-Phosphonopyruvate (R00661, EC 5.4.2.9). Catalysed by phosphoenolpyruvate phosphomutase: 115222540.
  L-Tryptophan <=> Tryptamine. L-Tryptophan <=> Tryptamine + CO2 (R00685, EC 4.1.1.105, 4.1.1.28). Catalysed by aromatic-L-amino-acid/L-tryptophan decarboxylase: 115209145, 115209452.
  Amylose <=> Starch (R02110, EC 2.4.1.18). Catalysed by 1,4-alpha-glucan branching enzyme: 115213961, 115231689.
  L-Aspartate <=> beta-Alanine. L-Aspartate <=> beta-Alanine + CO2 (R00489, EC 4.1.1.11, 4.1.1.15). Catalysed by glutamate decarboxylase: 115220799; sulfinoalanine decarboxylase / aspartate 1-decarboxylase: 115213455.
  dTDP-glucose <=> dTDP-4-oxo-6-deoxy-D-glucose. dTDP-glucose <=> dTDP-4-oxo-6-deoxy-D-glucose + H2O (R06513, EC 4.2.1.46). Catalysed by dTDP-glucose 4,6-dehydratase: 115209459, 115209914.
  Phenylpyruvate <=> L-Phenylalanine. L-Phenylalanine + 2-Oxoglutarate <=> Phenylpyruvate + L-Glutamate (R00694, EC 2.6.1.1, 2.6.1.5). Catalysed by tyrosine aminotransferase: 115226194; aspartate aminotransferase, cytoplasmic: 115219838, 118766256; aspartate aminotransferase, mitochondrial: 115221535.
  O-Acetyl-L-serine + Hydrogen sulfide <=> L-Cysteine. O-Acetyl-L-serine + Hydrogen sulfide <=> L-Cysteine + Acetate (R00897, EC 2.5.1.47). Catalysed by cysteine synthase: 115209067.
  24-Methylenecholesterol <=> 24-epi-Campesterol. 24-Methylenecholesterol + NADPH + H+ <=> 24-epi-Campesterol + NADP+ (R11096, EC 1.3.1.-). Catalysed by Delta24-sterol reductase: 115228593.
  trans,trans-Farnesyl diphosphate <=> ditrans,polycis-Polyprenyl diphosphate. trans,trans-Farnesyl diphosphate + n Isopentenyl diphosphate <=> ditrans,polycis-Polyprenyl diphosphate + n Diphosphate (R05556, EC 2.5.1.87). Catalysed by ditrans,polycis-polyprenyl diphosphate synthase: 115222973; dehydrodolichyl diphosphate syntase complex subunit NUS1: 115222170.
  trans,trans-Farnesyl diphosphate <=> all-trans-Decaprenyl diphosphate. trans,trans-Farnesyl diphosphate + 7 Isopentenyl diphosphate <=> all-trans-Decaprenyl diphosphate + 7 Diphosphate (R09249, EC 2.5.1.91). Catalysed by decaprenyl-diphosphate synthase subunit 1: 115210482, 115229984; decaprenyl-diphosphate synthase subunit 2: 115210448.
  trans,trans-Farnesyl diphosphate <=> S-Farnesyl protein. trans,trans-Farnesyl diphosphate + Protein-cysteine <=> S-Farnesyl protein + Diphosphate (R09844, EC 2.5.1.58). Catalysed by protein farnesyltransferase subunit beta: 115212343; protein farnesyltransferase/geranylgeranyltransferase type-1 subunit alpha: 115223203.
  S-Farnesyl protein <=> Protein C-terminal S-farnesyl-L-cysteine. S-Farnesyl protein + H2O <=> Protein C-terminal S-farnesyl-L-cysteine + Peptide (R09845, EC 3.4.24.84). Catalysed by STE24 endopeptidase: 115224101, 115227898, 115229255; intramembrane prenyl-peptidase: 115228090.
  Protein C-terminal S-farnesyl-L-cysteine <=> Protein C-terminal S-farnesyl-L-cysteine methyl ester. S-Adenosyl-L-methionine + Protein C-terminal S-farnesyl-L-cysteine <=> S-Adenosyl-L-homocysteine + Protein C-terminal S-farnesyl-L-cysteine methyl ester (R04496, EC 2.1.1.100). Catalysed by protein-S-isoprenylcysteine O-methyltransferase: 115224886.
  Farnesylcysteine <=> 2-trans,6-trans-Farnesal. Farnesylcysteine + Oxygen + H2O <=> 2-trans,6-trans-Farnesal + L-Cysteine + Hydrogen peroxide (R09562, EC 1.8.3.5, 1.8.3.6). Catalysed by prenylcysteine oxidase / farnesylcysteine lyase: 115224350.
  Lanosterol <=> 4,4-Dimethyl-5alpha-cholesta-8,14,24-trien-3beta-ol. Lanosterol + 6 Reduced ferredoxin + 6 H+ + 3 Oxygen <=> 4,4-Dimethyl-5alpha-cholesta-8,14,24-trien-3beta-ol + Formate + 6 Oxidized ferredoxin + 4 H2O (R12323, EC 1.14.15.36). Catalysed by sterol 14alpha-demethylase: 115229399.
  Zymosterol <=> 5alpha-Cholest-8-en-3beta-ol. Zymosterol + NADPH + H+ <=> 5alpha-Cholest-8-en-3beta-ol + NADP+ (R07498, EC 1.3.1.72). Catalysed by Delta24-sterol reductase: 115228593.
  Acyl-carrier protein + Malonyl-CoA <=> Malonyl-[acyl-carrier protein]. Malonyl-CoA + Acyl-carrier protein <=> CoA + Malonyl-[acyl-carrier protein] (R01626, EC 2.3.1.39). Catalysed by [acyl-carrier-protein] S-malonyltransferase: 115226058, 118761121.
  Acetyl-CoA + Oxaloacetate <=> Citrate. ATP + Citrate + CoA <=> ADP + Orthophosphate + Acetyl-CoA + Oxaloacetate (R00352, EC 2.3.3.8). Catalysed by ATP citrate (pro-S)-lyase: 115216353.
  Acetyl-CoA <=> Malonyl-CoA. ATP + Acetyl-CoA + HCO3- <=> ADP + Orthophosphate + Malonyl-CoA (R00742, EC 6.4.1.2). Catalysed by acetyl-CoA carboxylase / biotin carboxylase 1: 115223205.
  Acetaldehyde <=> Acetate. Acetaldehyde + NAD+ + H2O <=> Acetate + NADH + H+ (R00710, EC 1.2.1.3). Catalysed by aldehyde dehydrogenase (NAD+): 115209315, 115217872, 115219110, 115222823; aldehyde dehydrogenase family 9 member A1: 115225913; aldehyde dehydrogenase family 7 member A1: 115218057.
  Acetate <=> Acetyl-CoA. ATP + Acetate + CoA <=> AMP + Diphosphate + Acetyl-CoA (R00235, EC 6.2.1.1). Catalysed by acetyl-CoA synthetase: 115213957, 115217101.
  Propanoyl-CoA + Acetyl-CoA <=> 2-Methylacetoacetyl-CoA. Propanoyl-CoA + Acetyl-CoA <=> CoA + 2-Methylacetoacetyl-CoA (R00927, EC 2.3.1.16). Catalysed by acetyl-CoA acyltransferase 2: 115217007.
  cis-beta-D-Glucosyl-2-hydroxycinnamate <=> cis-2-Hydroxycinnamate. cis-beta-D-Glucosyl-2-hydroxycinnamate + H2O <=> cis-2-Hydroxycinnamate + D-Glucose (R04998, EC 3.2.1.21). Catalysed by beta-glucosidase: 115232559.
  trans-Cinnamate <=> Cinnamoyl-CoA. ATP + trans-Cinnamate + CoA <=> AMP + Diphosphate + Cinnamoyl-CoA (R02255, EC 6.2.1.12). Catalysed by 4-coumarate--CoA ligase: 115217415.
  Acetaldehyde <=> Acetate. Acetaldehyde + NADP+ + H2O <=> Acetate + NADPH + H+ (R00711, EC 1.2.1.5). Catalysed by aldehyde dehydrogenase (NAD(P)+): 115209545.
  Very-long-chain acyl-CoA + Malonyl-CoA <=> Very-long-chain 3-oxoacyl-CoA. Very-long-chain acyl-CoA + Malonyl-CoA <=> Very-long-chain 3-oxoacyl-CoA + CO2 + CoA (R10825, EC 2.3.1.199). Catalysed by elongation of very long chain fatty acids protein 6: 115214027; elongation of very long chain fatty acids protein 4: 115218355, 115223492; elongation of very long chain fatty acids protein 7: 115213789, 115218688.
  Malonyl-CoA <=> Dodecanoyl-[acyl-carrier protein]. Malonyl-CoA + Acetyl-CoA <=> Dodecanoyl-[acyl-carrier protein] (R11671). Catalysed by [acyl-carrier-protein] S-malonyltransferase: 115226058, 118761121.
  4-Hydroxybenzoate + all-trans-Nonaprenyl diphosphate <=> 3-Nonaprenyl-4-hydroxybenzoate. all-trans-Nonaprenyl diphosphate + 4-Hydroxybenzoate <=> Diphosphate + 3-Nonaprenyl-4-hydroxybenzoate (R07273, EC 2.5.1.39). Catalysed by 4-hydroxybenzoate polyprenyltransferase: 115209718.
  (9Z,12Z,15Z)-Octadecatrienoic acid <=> Stearidonic acid. (9Z,12Z,15Z)-Octadecatrienoic acid + Reduced acceptor + Oxygen <=> Stearidonic acid + Acceptor + 2 H2O (R07861, EC 1.14.19.-). Catalysed by acyl-CoA 6-desaturase (Delta-6 desaturase): 115223335.
  L-Aspartate <=> Oxaloacetate. L-Aspartate + 2-Oxoglutarate <=> Oxaloacetate + L-Glutamate (R00355, EC 2.6.1.1). Catalysed by aspartate aminotransferase, cytoplasmic: 115219838, 118766256; aspartate aminotransferase, mitochondrial: 115221535.
  Pyruvate <=> Phosphoenolpyruvate. ATP + Pyruvate <=> ADP + Phosphoenolpyruvate (R00200, EC 2.7.1.40). Catalysed by pyruvate kinase: 115219823, 115220020, 115229216.
  Pyruvate <=> Acetyl-CoA. Pyruvate + CoA + NAD+ <=> Acetyl-CoA + CO2 + NADH + H+ (R00209, EC 1.2.1.104). Catalysed by pyruvate dehydrogenase E1 component subunit alpha: 115209657; pyruvate dehydrogenase E1 component subunit beta: 115210811; dihydrolipoyl dehydrogenase: 115212731; pyruvate dehydrogenase E2 component (dihydrolipoyllysine-residue acetyltransferase): 115212314, 115230911.
  Oxaloacetate <=> Phosphoenolpyruvate. GTP + Oxaloacetate <=> GDP + Phosphoenolpyruvate + CO2 (R00431, EC 4.1.1.32). Catalysed by phosphoenolpyruvate carboxykinase (GTP): 115220892.
  Oxaloacetate <=> Phosphoenolpyruvate. ITP + Oxaloacetate <=> IDP + Phosphoenolpyruvate + CO2 (R00726, EC 4.1.1.32). Catalysed by phosphoenolpyruvate carboxykinase (GTP): 115220892.
  Caffeate <=> Caffeoyl-CoA. ATP + Caffeate + CoA <=> AMP + Diphosphate + Caffeoyl-CoA (R01943, EC 6.2.1.12). Catalysed by 4-coumarate--CoA ligase: 115217415.
  Ferulate <=> Feruloyl-CoA. ATP + Ferulate + CoA <=> AMP + Diphosphate + Feruloyl-CoA (R02194, EC 6.2.1.12). Catalysed by 4-coumarate--CoA ligase: 115217415.
  Sinapyl alcohol <=> Syringyl lignin (R03919, EC 1.11.1.7). Catalysed by peroxiredoxin 6: 115214980, 118760914.
  Sinapate <=> Sinapoyl-CoA. ATP + Sinapate + CoA <=> AMP + Diphosphate + Sinapoyl-CoA (R02221, EC 6.2.1.12). Catalysed by 4-coumarate--CoA ligase: 115217415.
  5-Hydroxyferulic acid <=> 5-Hydroxyferuloyl-CoA. 5-Hydroxyferulic acid + CoA + ATP <=> 5-Hydroxyferuloyl-CoA + AMP + Diphosphate (R06583, EC 6.2.1.12). Catalysed by 4-coumarate--CoA ligase: 115217415.
  3,4-Dihydroxy-L-phenylalanine <=> Dopamine. 3,4-Dihydroxy-L-phenylalanine <=> Dopamine + CO2 (R02080, EC 4.1.1.28). Catalysed by aromatic-L-amino-acid/L-tryptophan decarboxylase: 115209145, 115209452.
  Dopamine <=> 3,4-Dihydroxyphenylacetaldehyde. Dopamine + H2O + Oxygen <=> 3,4-Dihydroxyphenylacetaldehyde + Ammonia + Hydrogen peroxide (R04300, EC 1.4.3.4). Catalysed by monoamine oxidase: 115214837, 115229621.
  L-Tyrosine <=> 3,4-Dihydroxy-L-phenylalanine. L-Tyrosine + Oxygen <=> 3,4-Dihydroxy-L-phenylalanine + H2O (R00731, EC 1.14.18.1). Catalysed by tyrosinase: 115219783.
  L-Tyrosine <=> 3-(4-Hydroxyphenyl)pyruvate. L-Tyrosine + 2-Oxoglutarate <=> 3-(4-Hydroxyphenyl)pyruvate + L-Glutamate (R00734, EC 2.6.1.1, 2.6.1.5). Catalysed by tyrosine aminotransferase: 115226194; aspartate aminotransferase, cytoplasmic: 115219838, 118766256; aspartate aminotransferase, mitochondrial: 115221535.
  L-Tyrosine <=> Tyramine. L-Tyrosine <=> Tyramine + CO2 (R00736, EC 4.1.1.28). Catalysed by aromatic-L-amino-acid/L-tryptophan decarboxylase: 115209145, 115209452.
  Tyramine <=> Dopamine. Tyramine + Oxygen + NADH + H+ <=> Dopamine + NAD+ + H2O (R02383, EC 1.14.18.1). Catalysed by tyrosinase: 115219783.
  L-Tyrosine <=> 3,4-Dihydroxy-L-phenylalanine. L-Tyrosine + Tetrahydrobiopterin + Oxygen <=> 3,4-Dihydroxy-L-phenylalanine + 4a-Hydroxytetrahydrobiopterin (R07212, EC 1.14.16.2). Catalysed by tyrosine 3-monooxygenase: 115215438.
  Coniferyl alcohol <=> Guaiacyl lignin (R02596, EC 1.11.1.7). Catalysed by peroxiredoxin 6: 115214980, 118760914.
  4-Coumaryl alcohol <=> p-Hydroxyphenyl lignin (R04007, EC 1.11.1.7). Catalysed by peroxiredoxin 6: 115214980, 118760914.
  Dimethylallyl diphosphate <=> tRNA containing 6-isopentenyladenosine. Dimethylallyl diphosphate + tRNA adenine <=> Diphosphate + tRNA containing 6-isopentenyladenosine (R01122, EC 2.5.1.75). Catalysed by tRNA dimethylallyltransferase: 115216636, 115227854.
  Menaquinone <=> Menaquinol. Menaquinone + H+ + NADH <=> Menaquinol + NAD+ (R02964, EC 1.6.5.2). Catalysed by NAD(P)H dehydrogenase (quinone): 115214341.
  Menaquinol <=> 2,3-Epoxymenaquinone. 2,3-Epoxymenaquinone + Gla protein + H2O <=> Menaquinol + Gla protein precursor + CO2 + Oxygen (R09991, EC 4.1.1.90). Catalysed by vitamin K-dependent gamma-carboxylase: 115214216.
  Menaquinone <=> 2,3-Epoxymenaquinone. 2,3-Epoxymenaquinone + Dithiothreitol <=> Menaquinone + Oxidized dithiothreitol + H2O (R09992, EC 1.17.4.4). Catalysed by vitamin-K-epoxide reductase (warfarin-sensitive): 115222593, 115224536.
  Phylloquinol <=> Phylloquinone. Phylloquinone + NADH + H+ <=> Phylloquinol + NAD+ (R03816, EC 1.6.5.2). Catalysed by NAD(P)H dehydrogenase (quinone): 115214341.
  Phylloquinone <=> Vitamin K1 epoxide. Phylloquinone + Oxidized dithiothreitol + H2O <=> Vitamin K1 epoxide + Dithiothreitol (R03511, EC 1.17.4.4). Catalysed by vitamin-K-epoxide reductase (warfarin-sensitive): 115222593, 115224536.
  Phylloquinol <=> Vitamin K1 epoxide. Gla protein + Vitamin K1 epoxide + H2O <=> Gla protein precursor + Phylloquinol + CO2 + Oxygen (R05144, EC 4.1.1.90). Catalysed by vitamin K-dependent gamma-carboxylase: 115214216.
  L-Histidine <=> Histamine. L-Histidine <=> Histamine + CO2 (R01167, EC 4.1.1.22). Catalysed by histidine decarboxylase: 115219006.
  L-Glutamate <=> 2-Oxoglutarate. 2 L-Glutamate + NAD+ <=> L-Glutamine + 2-Oxoglutarate + NADH + H+ (R00093, EC 1.4.1.14). Catalysed by glutamate synthase (NADH): 115223129.
  2-Oxoglutarate <=> Succinyl-CoA. 2-Oxoglutarate + CoA + NAD+ <=> Succinyl-CoA + CO2 + NADH + H+ (R08549, EC 1.2.1.105). Catalysed by 2-oxoglutarate dehydrogenase E1 component: 115211732; dihydrolipoyl dehydrogenase: 115212731; 2-oxoglutarate dehydrogenase E2 component (dihydrolipoamide succinyltransferase): 115217349.
  L-Glutamate <=> L-Glutamyl 5-phosphate. ATP + L-Glutamate <=> ADP + L-Glutamyl 5-phosphate (R00239, EC 2.7.2.11). Catalysed by delta-1-pyrroline-5-carboxylate synthetase: 115223144.
  L-Glutamate <=> N-Acetyl-L-glutamate. Acetyl-CoA + L-Glutamate <=> CoA + N-Acetyl-L-glutamate (R00259, EC 2.3.1.1). Catalysed by N-acetylglutamate synthase: 115219982.
  Uroporphyrinogen I <=> Coproporphyrinogen I. Uroporphyrinogen I <=> Coproporphyrinogen I + 4 CO2 (R04972, EC 4.1.1.37). Catalysed by uroporphyrinogen decarboxylase: 115216513, 115228414.
  Coproporphyrinogen III <=> Coproporphyrin III. Coproporphyrinogen III + 3 Oxygen <=> Coproporphyrin III + 3 Hydrogen peroxide (R04178, EC 1.3.3.15). Catalysed by protoporphyrinogen/coproporphyrinogen III oxidase: 115221487.
  Heme <=> Biliverdin. Heme + 3 [Reduced NADPH---hemoprotein reductase] + 3 Oxygen <=> Biliverdin + CO + Fe2+ + 3 [Oxidized NADPH---hemoprotein reductase] + 3 H2O (R00311, EC 1.14.14.18). Catalysed by heme oxygenase 1: 115225868.
  Heme <=> Heme O. Heme + H2O + trans,trans-Farnesyl diphosphate <=> Heme O + Diphosphate (R07411, EC 2.5.1.141). Catalysed by heme o synthase: 115214198.
  Heme O <=> Heme A. Heme O + H2O + 2 Acceptor <=> Heme A + 2 Reduced acceptor (R07412, EC 1.17.99.9). Catalysed by heme a synthase: 115219281.
  3-Phospho-D-glycerate <=> 3-Phospho-D-glyceroyl phosphate. ATP + 3-Phospho-D-glycerate <=> ADP + 3-Phospho-D-glyceroyl phosphate (R01512, EC 2.7.2.3). Catalysed by phosphoglycerate kinase: 115218470.
  3-Phospho-D-glycerate <=> 3-Phosphonooxypyruvate. 3-Phospho-D-glycerate + NAD+ <=> 3-Phosphonooxypyruvate + NADH + H+ (R01513, EC 1.1.1.95). Catalysed by D-3-phosphoglycerate dehydrogenase / 2-oxoglutarate reductase: 115215657.
  L-Serine <=> Pyruvate. L-Serine <=> Pyruvate + Ammonia (R00220, EC 4.3.1.17, 4.3.1.19). Catalysed by threonine dehydratase: 115214097, 115214098; L-serine/L-threonine ammonia-lyase: 115216536.
  L-Serine <=> O-Phospho-L-serine. O-Phospho-L-serine + H2O <=> L-Serine + Orthophosphate (R00582, EC 3.1.3.3). Catalysed by phosphoserine phosphatase: 115218046.
  O-Phospho-L-serine <=> 3-Phosphonooxypyruvate. O-Phospho-L-serine + 2-Oxoglutarate <=> 3-Phosphonooxypyruvate + L-Glutamate (R04173, EC 2.6.1.52). Catalysed by phosphoserine aminotransferase: 115219760.
  L-Serine <=> L-Cysteine. L-Serine + Hydrogen sulfide <=> L-Cysteine + H2O (R00891, EC 4.2.1.22). Catalysed by cystathionine beta-synthase: 115212101.
  L-Serine <=> L-Cystathionine. L-Serine + L-Homocysteine <=> L-Cystathionine + H2O (R01290, EC 4.2.1.22). Catalysed by cystathionine beta-synthase: 115212101.
  L-Cystathionine <=> L-Cysteine. L-Cystathionine + H2O <=> L-Cysteine + Ammonia + 2-Oxobutanoate (R01001, EC 4.4.1.1). Catalysed by cystathionine gamma-lyase: 115223921.
  L-Cystathionine <=> L-Homocysteine. L-Cystathionine + H2O <=> L-Homocysteine + Ammonia + Pyruvate (R01286, EC 4.4.1.13). Catalysed by kynurenine---oxoglutarate transaminase / cysteine-S-conjugate beta-lyase / glutamine---phenylpyruvate transaminase: 115232476.
  L-Homocysteine <=> L-Methionine. 5-Methyltetrahydrofolate + L-Homocysteine <=> Tetrahydrofolate + L-Methionine (R00946, EC 2.1.1.13). Catalysed by 5-methyltetrahydrofolate--homocysteine methyltransferase: 115217904.
  2-Oxo-5-methylthiopentanoic acid <=> Homomethionine. 2-Oxo-5-methylthiopentanoic acid + L-Amino acid <=> Homomethionine + 2-Oxo acid (R08622, EC 2.6.1.-). Catalysed by branched-chain amino acid aminotransferase: 115218526.
  L-Homocysteine <=> L-Methionine. Betaine + L-Homocysteine <=> N,N-Dimethylglycine + L-Methionine (R02821, EC 2.1.1.5). Catalysed by betaine-homocysteine S-methyltransferase: 115222737, 115222981, 115223003.
  L-Homocysteine <=> L-Methionine. S-Methyl-L-methionine + L-Homocysteine <=> 2 L-Methionine (R11063, EC 2.1.1.10). Catalysed by homocysteine S-methyltransferase: 115222167.
  D-Glycerate <=> 2-Phospho-D-glycerate. D-Glycerate + ATP <=> 2-Phospho-D-glycerate + ADP (R08572, EC 2.7.1.165). Catalysed by glycerate 2-kinase: 115209749.
  2-Phospho-D-glycerate <=> Phosphoenolpyruvate. 2-Phospho-D-glycerate <=> Phosphoenolpyruvate + H2O (R00658, EC 4.2.1.11). Catalysed by enolase 1/2/3: 115224300, 115228554; enolase 4: 115219336.
  2-Phospho-D-glycerate <=> 3-Phospho-D-glycerate (R01518, EC 5.4.2.11). Catalysed by 2,3-bisphosphoglycerate-dependent phosphoglycerate mutase: 115219769.
  Ammonia <=> L-Glutamine. L-Glutamine + H2O <=> L-Glutamate + Ammonia (R00256, EC 6.3.5.5). Catalysed by carbamoyl-phosphate synthase / aspartate carbamoyltransferase / dihydroorotase: 115211025.
  L-Proline <=> (S)-1-Pyrroline-5-carboxylate. L-Proline + NAD+ <=> (S)-1-Pyrroline-5-carboxylate + NADH + H+ (R01248, EC 1.5.1.2). Catalysed by pyrroline-5-carboxylate reductase: 115210645.
  L-Proline <=> (S)-1-Pyrroline-5-carboxylate. L-Proline + NADP+ <=> (S)-1-Pyrroline-5-carboxylate + NADPH + H+ (R01251, EC 1.5.1.2). Catalysed by pyrroline-5-carboxylate reductase: 115210645.
